One subsystem of Clostridium_acetobutylicum_EA_2018_SEED_model (marcelo-nd/bacarena_DF), a genome-scale metabolic model of Clostridium acetobutylicum EA 2018: 14 reactions and 15 genes.
The model file names no subsystems; reactions are grouped by the subsystem or pathway that their identifiers have in BiGG, VMH, KEGG or MetaCyc, so a group may be only a fragment of its pathway.

1. 5-Amino-2-oxopentanoate:2-oxoglutarate aminotransferase, EC 2.6.1.9
   2-Oxoglutarate + L-histidinol-phosphate ⇌ L-Glutamate + imidazole acetol-phosphate  (cytosol_0)
   Genes: unknown gene and fig|863638.3.peg.3066

2. N-Formimino-L-glutamate formiminohydrolase, EC 3.5.3.8
   L-Glutamate + Formamide → H2O + N-Formimino-L-glutamate  (cytosol_0)
   Genes: fig|863638.3.peg.1437

3. 5-Formiminotetrahydrofolate:L-glutamate N-formiminotransferase, EC 2.1.2.5
   L-Glutamate + 5-Formiminotetrahydrofolate ⇌ Tetrahydrofolate + N-Formimino-L-glutamate  (cytosol_0)
   Genes: fig|863638.3.peg.1764

4. 1 5 phospho D ribosyl ATP diphosphate phospho alpha D ribosyl transferase, EC 2.4.2.17
   ATP + PRPP → PPi + H+ + Phosphoribosyl-ATP  (cytosol_0)
   Genes: unknown gene and fig|863638.3.peg.970

5. Phosphoribosyl-ATP pyrophosphohydrolase, EC 3.6.1.31
   H2O + Phosphoribosyl-ATP → PPi + 2 H+ + Phosphoribosyl-AMP  (cytosol_0)
   Genes: fig|863638.3.peg.978 and fig|863638.3.peg.977

6. 1-(5-phospho-D-ribosyl)-AMP 1,6-hydrolase, EC 3.5.4.19
   H2O + Phosphoribosyl-AMP ⇌ phosphoribosylformiminoaicar-phosphate  (cytosol_0)
   Genes: fig|863638.3.peg.978 and fig|863638.3.peg.977

7. N 5 Phospho D ribosylformimino 5 amino 1 5 phospho D ribosyl 4 imidazolecarboxamide ketol isomerase, EC 5.3.1.16
   H+ + phosphoribosylformiminoaicar-phosphate ⇌ phosphoribulosylformimino-AICAR-phosphate  (cytosol_0)
   Genes: fig|863638.3.peg.975

8. Imidazole-glycerol-3-phosphate synthase, EC 2.4.2.-, 4.1.3.-, 4.3.2.10
   L-Glutamine + phosphoribulosylformimino-AICAR-phosphate → L-Glutamate + 2 H+ + D-erythro-imidazol-glycerol-phosphate + AICAR  (cytosol_0)
   Genes: fig|863638.3.peg.974 and fig|863638.3.peg.976

9. D-erythro-1-(Imidazol-4-yl)glycerol 3-phosphate hydro-lyase, EC 4.2.1.19
   D-erythro-imidazol-glycerol-phosphate → H2O + imidazole acetol-phosphate  (cytosol_0)
   Genes: fig|863638.3.peg.973 or fig|863638.3.peg.965

10. L-Histidinol-phosphate phosphohydrolase, EC 3.1.3.15
   H2O + L-histidinol-phosphate → Phosphate + L-Histidinol  (cytosol_0)
   Genes: fig|863638.3.peg.2766

11. L-Histidinol:NAD+ oxidoreductase, EC 1.1.1.23
   NAD + L-Histidinol ⇌ NADH + H+ + L-Histidinal  (cytosol_0)
   Genes: fig|863638.3.peg.972 or fig|863638.3.peg.972

12. L-Histidinal:NAD+ oxidoreductase, EC 1.1.1.23
   H2O + NAD + L-Histidinal → NADH + 2 H+ + L-Histidine  (cytosol_0)
   Genes: fig|863638.3.peg.972 or fig|863638.3.peg.972

13. 4-imidazolone-5-propanoate amidohydrolase, EC 3.5.2.7
   H2O + H+ + 4-Imidazolone-5-propanoate → N-Formimino-L-glutamate  (cytosol_0)
   Genes: fig|863638.3.peg.1089

14. N-Formyl-L-aspartate amidohydrolase, EC 3.5.1.15, 3.5.1.8
   H2O + N-Formyl-L-aspartate ⇌ L-Aspartate + Formate  (cytosol_0)
   Genes: fig|863638.3.peg.1824

Genes: fig|863638.3.peg.3066, fig|863638.3.peg.970, fig|863638.3.peg.2766, fig|863638.3.peg.972, fig|863638.3.peg.978, fig|863638.3.peg.977, fig|863638.3.peg.975, fig|863638.3.peg.1089, fig|863638.3.peg.1824, fig|863638.3.peg.974, fig|863638.3.peg.976, fig|863638.3.peg.1437, fig|863638.3.peg.973, fig|863638.3.peg.965, fig|863638.3.peg.1764

Subsystem: Histidine metabolism